A KEGG organism pathway
Organism: Actinobacillus suis H91-0380 (Prokaryotes > Bacteria > other Gammaproteobacteria > Actinobacillus)
The steps and any description are KEGG's general ones. This genome's genes are matched to them by orthology.

Interactions and regulation (reference wiring, genes placed by orthology):
ASU2_04700 [sapA] binds ASU2_04695 [sapB].
cpxA activates ASU2_03920 [cpxR].
ASU2_03920 [cpxR] induces expression of ASU2_06025 [amiABC] and ASU2_07880 [dsbA]/ASU2_09395 [dsbA].
ASU2_04685 [sapD] binds ASU2_04695 [sapB].
ASU2_00585 [sapF] binds ASU2_04690 [sapC].
ASU2_04135 [acrA] binds ASU2_04130 [acrB].
ASU2_02400 [lpxA] activates KDO2-lipid A.

Genes:
ASU2_04700: peptide ABC transporter substrate-binding protein [K19226]
ASU2_04695: peptide transport system permease SapB [K19227]
ASU2_04690: peptide ABC transporter permease [K19228]
ASU2_04685: peptide ABC transporter ATP-binding protein [K19229]
ASU2_00585: peptide transport system ATP-binding protein SapF [K19230]
cpxA (ASU2_03925): two-component sensor protein [K07640; EC 2.7.13.3]
ASU2_03920: transcriptional regulatory protein CpxR [K07662]
ASU2_06025: N-acetylmuramoyl-L-alanine amidase [K01448; EC 3.5.1.28]
ASU2_07880: thiol:disulfide interchange protein dsbA [K03673; EC 1.8.4.15]
ASU2_09395: thiol-disulfide isomerase and thioredoxin [K03673; EC 1.8.4.15]
ASU2_04135: RND efflux membrane fusion protein [K03585]
ASU2_04130: acriflavine resistance protein [K18138]
ASU2_02400: UDP-N-acetylglucosamine acyltransferase [K00677; EC 2.3.1.129]

Name of this pathway: Cationic antimicrobial peptide (CAMP) resistance - Actinobacillus suis H91-0380
KEGG pathway asi01503
Class: Human Diseases > Drug resistance: antimicrobial

Cationic antimicrobial peptides (CAMPs) play an important role in host defense against microbial infection and are key components of the innate immune response. These are found among all classes of life ranging from prokaryotes to humans. In addition to the natural peptides, thousands of synthetic variants have been produced. CAMPs weaken the integrity of the bacterial inner and outer membranes and subsequently kill bacterial cells. On the other hand, bacteria have developed a number of mechanisms against CAMPs. These resistance mechanisms include decreased affinity to CAMPs by substitution of anionic cell surface constituents with cationic molecules; biosynthesis and crosslinking of cell envelope components; external trapping mechanisms that bind or neutralize the CAMPs by direct secretion of proteins, or the release of CAMPs binding molecules from the host cell surface; membrane efflux pumps; and production of peptidases.
